One subsystem of Generated from BioCyc Pathway/Genome Database (bernardnguyen/RetSynth), a genome-scale metabolic model of an organism or community that the file does not name: 4 reactions and 1 gene.

1. copal-8-ol diphosphate hydratase, EC 4.2.1.133
   geranylgeranyl diphosphate + H2O → copal-8-ol-diphosphate  (CCO-CYTOSOL)
   Genes: G-12269

2. RXN-11775
   copal-8-ol-diphosphate → 13-epi manoyl oxide + diphosphate  (CCO-CYTOSOL)

3. RXN-11774
   copal-8-ol-diphosphate → manoyl oxide + diphosphate  (CCO-CYTOSOL)

4. RXN-11773
   copal-8-ol-diphosphate + H2O + a reduced electron acceptor → labd-13-en-8alpha-,15 diol + diphosphate + an oxidized electron acceptor  (CCO-CYTOSOL)

Subsystem: labdane-type diterpenes biosynthesis